AGORA2 Bacteroides stercoris ATCC 43183: Cell wall biosynthesis
Organism: Bacteroides stercoris ATCC 43183
30 reactions and 17 genes.

- Acetyl-CoA + D-Glucosamine 1-phosphate → N-Acetyl-D-glucosamine 1-phosphate + CoA + H+ in the cytosol. glucosamine-1-phosphate N-acetyltransferase (EC 2.3.1.157), no gene assigned. MetaNetX MNXR2417.
- ATP + Ammonium + Undecaprenyl-diphospho-N-acetylmuramoyl-(N-acetylglucosamine)-L-alanyl-D-glutamyl-L-lysyl-D-alanyl-D-alanine → ADP + H+ + phosphate + Undecaprenyl-diphospho-N-acetylmuramoyl-(N-acetylglucosamine)-L-alanyl-D-glutaminyl-L-lysyl-D-alanyl-D-alanine in the cytosol. glutamine synthetase (uaaAgld) (EC 6.3.1.2), encoded by 449673.7.peg.1325. MetaNetX MNXR83019.
- D-Glucosamine 1-phosphate ⇌ D-Glucosamine 6-phosphate in the cytosol. phosphoglucosamine mutase (EC 5.4.2.10), encoded by 449673.7.3224_3.peg. MetaNetX MNXR4183.
- dTDP-4-dehydro-6-deoxy-alpha-D-glucose(2-) → dTDP-4-dehydro-6-deoxy-L-mannose(2-) in the cytosol. DTDP-4-Dehydrorhamnose 3, 5-Epimerase (EC 5.1.3.13), encoded by 449673.7.peg.1233. MetaNetX MNXR74752.
- Myristoyllipoteichoic acid (n=24), linked, unsubstituted + 24 UDP-N-acetyl-alpha-D-glucosamine(2-) ⇌ 24 H+ + Myristoyllipoteichoic acid (n=24), linked, N-acetyl-D-glucosamine + 24 UDP in the cytosol. myristoyl-lipoteichoic acid synthesis (n=24), linked, N-acetylglucosamine substituted (EC 2.7.8.-), encoded by 449673.7.peg.2641 or 449673.7.peg.985. MetaNetX MNXR67455.
- Palmitoyllipoteichoic acid (n=24), linked, unsubstituted + 24 UDP-N-acetyl-alpha-D-glucosamine(2-) ⇌ 24 H+ + Palmitoyllipoteichoic acid (n=24), linked, N-acetyl-D-glucosamine + 24 UDP in the cytosol. palmitoyl-lipoteichoic acid synthesis (n=24), linked, N-acetylglucosamine substituted (EC 2.7.8.-), encoded by 449673.7.peg.2641 or 449673.7.peg.985. MetaNetX MNXR67454.
- Stearoyllipoteichoic acid (n=24), linked, unsubstituted + 24 UDP-N-acetyl-alpha-D-glucosamine(2-) ⇌ 24 H+ + Stearoyllipoteichoic acid (n=24), linked, N-acetyl-D-glucosamine + 24 UDP in the cytosol. stearoyl-lipoteichoic acid synthesis (n=24), linked, N-acetylglucosamine substituted (EC 2.7.8.-), encoded by 449673.7.peg.2641 or 449673.7.peg.985. MetaNetX MNXR67456.
- Anteisopentadecanoyllipoteichoic acid (n=24), linked, unsubstituted + 24 UDP-N-acetyl-alpha-D-glucosamine(2-) ⇌ Anteisopentadecanoyllipoteichoic acid (n=24), linked, N-acetyl-D-glucosamine + 24 H+ + 24 UDP in the cytosol. anteisopentadecanoyl-lipoteichoic acid synthesis (n=24), linked, N-acetylglucosamine substituted (EC 2.7.8.-), encoded by 449673.7.peg.2641 or 449673.7.peg.985. MetaNetX MNXR67461.
- Anteisoheptadecanoyllipoteichoic acid (n=24), linked, unsubstituted + 24 UDP-N-acetyl-alpha-D-glucosamine(2-) ⇌ Anteisoheptadecanoyllipoteichoic acid (n=24), linked, N-acetyl-D-glucosamine + 24 H+ + 24 UDP in the cytosol. anteisoheptadecanoyl-lipoteichoic acid synthesis (n=24), linked, N-acetylglucosamine substituted (EC 2.7.8.-), encoded by 449673.7.peg.2641 or 449673.7.peg.985. MetaNetX MNXR67458.
- Isotetradecanoyllipoteichoic acid (n=24), linked, unsubstituted + 24 UDP-N-acetyl-alpha-D-glucosamine(2-) ⇌ 24 H+ + Isotetradecanoyllipoteichoic acid (n=24), linked, N-acetyl-D-glucosamine + 24 UDP in the cytosol. isotetradecanoyl-lipoteichoic acid synthesis (n=24), linked, N-acetylglucosamine substituted (EC 2.7.8.-), encoded by 449673.7.peg.2641 or 449673.7.peg.985. MetaNetX MNXR67459.
- Isopentadecanoyllipoteichoic acid (n=24), linked, unsubstituted + 24 UDP-N-acetyl-alpha-D-glucosamine(2-) ⇌ 24 H+ + Isopentadecanoyllipoteichoic acid (n=24), linked, N-acetyl-D-glucosamine + 24 UDP in the cytosol. isopentadecanoyl-lipoteichoic acid synthesis (n=24), linked, N-acetylglucosamine substituted (EC 2.7.8.-), encoded by 449673.7.peg.2641 or 449673.7.peg.985. MetaNetX MNXR67460.
- Isohexadecanoyllipoteichoic acid (n=24), linked, unsubstituted + 24 UDP-N-acetyl-alpha-D-glucosamine(2-) ⇌ 24 H+ + Isohexadecanoyllipoteichoic acid (n=24), linked, N-acetyl-D-glucosamine + 24 UDP in the cytosol. isohexadecanoyl-lipoteichoic acid synthesis (n=24), linked, N-acetylglucosamine substituted (EC 2.7.8.-), encoded by 449673.7.peg.2641 or 449673.7.peg.985. MetaNetX MNXR67462.
- Isoheptadecanoyllipoteichoic acid (n=24), linked, unsubstituted + 24 UDP-N-acetyl-alpha-D-glucosamine(2-) ⇌ 24 H+ + Isoheptadecanoyllipoteichoic acid (n=24), linked, N-acetyl-D-glucosamine + 24 UDP in the cytosol. isoheptadecanoyl-lipoteichoic acid synthesis (n=24), linked, N-acetylglucosamine substituted (EC 2.7.8.-), encoded by 449673.7.peg.2641 or 449673.7.peg.985. MetaNetX MNXR67457.
- 45 UDP-N-acetyl-D-galactosamine(2-) + 45 UDP-D-glucuronate ⇌ 45 H+ + teichuronic acid (GlcA + GalNac, 45 repeating unit) + 45 UDP + 45 UMP in the cytosol. teichuronic acid n=45 unlinked GalNAc-GlcA repeated, encoded by 449673.7.peg.665. MetaNetX MNXR67395.
- H+ + NADPH + UDP-N-acetyl-3-O-(1-carboxyvinyl)-D-glucosamine → NADP+ + UDP-N-acetylmuramate in the cytosol. UDP-N-acetylenolpyruvoylglucosamine reductase (EC 1.1.1.158), encoded by 449673.7.peg.866. MetaNetX MNXR55988.
- L-alanine + ATP + UDP-N-acetylmuramate → ADP + H+ + phosphate + UDP-N-acetylmuramoyl-L-alanine in the cytosol. UDP-N-acetylmuramoyl-L-alanine synthetase (EC 6.3.2.8), encoded by 449673.7.peg.2227. MetaNetX MNXR55986.
- ATP + D-Glutamate + UDP-N-acetylmuramoyl-L-alanine → ADP + H+ + phosphate + UDP-N-acetylmuramoyl-L-alanyl-D-glutamate in the cytosol. UDP-N-acetylmuramoyl-L-alanyl-D-glutamate synthetase (EC 6.3.2.9), encoded by 449673.7.peg.2230. MetaNetX MNXR5205.
- meso-2,6-Diaminoheptanedioate + ATP + UDP-N-acetylmuramoyl-L-alanyl-D-glutamate → ADP + H+ + phosphate + UDP-N-acetylmuramoyl-L-alanyl-D-gamma-glutamyl-meso-2,6-diaminopimelate in the cytosol. UDP-N-acetylmuramoyl-L-alanyl-D-glutamyl-meso-2,6-diaminopimelate synthetase (EC 6.3.2.13), encoded by 449673.7.peg.2232. MetaNetX MNXR5186.
- D-Alanyl-D-alanine + ATP + UDP-N-acetylmuramoyl-L-alanyl-D-gamma-glutamyl-meso-2,6-diaminopimelate → ADP + H+ + phosphate + UDP-N-acetylmuramoyl-L-alanyl-D-glutamyl-meso-2,6-diaminopimeloyl-D-alanyl-D-alanine in the cytosol. UDP-N-acetylmuramoyl-L-alanyl-D-glutamyl-meso-2,6-diaminopimeloyl-D-alanyl-D-alanine synthetase (EC 6.3.2.15), encoded by 449673.7.peg.2314 or 449673.7.peg.2917. MetaNetX MNXR5251.
- Undecaprenyl phosphate + UDP-N-acetylmuramoyl-L-alanyl-D-glutamyl-meso-2,6-diaminopimeloyl-D-alanyl-D-alanine → Undecaprenyl-diphospho-N-acetylmuramoyl-L-alanyl-D-glutamyl-meso-2,6-diaminopimeloyl-D-alanyl-D-alanine + UMP in the cytosol. phospho-N-acetylmuramoyl-pentapeptide-transferase (meso-2,6-diaminopimelate) (EC 2.7.8.13), encoded by 449673.7.peg.2231. MetaNetX MNXR4101.
- UDP-N-acetyl-alpha-D-glucosamine(2-) + Undecaprenyl-diphospho-N-acetylmuramoyl-L-alanyl-D-glutamyl-meso-2,6-diaminopimeloyl-D-alanyl-D-alanine → H+ + Undecaprenyl-diphospho-N-acetylmuramoyl-(N-acetylglucosamine)-L-ala-D-glu-meso-2,6-diaminopimeloyl-D-ala-D-ala + UDP in the cytosol. UDP-N-acetylglucosamine-N-acetylmuramyl-(pentapeptide)pyrophosphoryl-undecaprenol N-acetylglucosamine transferase (EC 2.4.1.227), encoded by 449673.7.peg.2228. MetaNetX MNXR55985.
- ATP + Ammonium + Undecaprenyl-diphospho-N-acetylmuramoyl-(N-acetylglucosamine)-L-ala-D-glu-meso-2,6-diaminopimeloyl-D-ala-D-ala → ADP + H+ + phosphate + Undecaprenyl-diphospho-N-acetylmuramoyl-(N-acetylglucosamine)-L-alanyl-D-glutaminyl-meso-2,6-diaminopimeloyl-D-alanyl-D-alanine in the cytosol. glutamine synthetase (uaagmda) (EC 6.3.1.2), encoded by 449673.7.peg.1325. MetaNetX MNXR83021.
- Peptidoglycan polymer (n-1 subunits) + H+ + Undecaprenyl-diphospho-N-acetylmuramoyl-(N-acetylglucosamine)-L-ala-D-glu-meso-2,6-diaminopimeloyl-D-ala-D-ala → Peptidoglycan polymer (n subunits) + CO2 + Undecaprenyl diphosphate in the cytosol. Peptidoglycan subunit synthesis, no gene assigned. MetaNetX MNXR67415.
- H2O + Undecaprenyl diphosphate → H+ + phosphate + Undecaprenyl phosphate in the cytosol. undecaprenyl-diphosphatase (EC 3.6.1.27), encoded by 449673.7.peg.2040. MetaNetX MNXR55989.
- UDP-N-acetyl-alpha-D-glucosamine(2-) + Undecaprenyl phosphate → UMP + Undecaprenyl diphospho N-acetyl-glucosamine in the cytosol. UDP-N-acetylglucosamine:undecaprenylphosphate N-acetylglucosamine -1-phosphate transferase (EC 2.7.8.33), encoded by 449673.7.peg.2641 or 449673.7.peg.985. MetaNetX MNXR81467.
- UDP-N-acetylmuramoyl-L-alanyl-gamma-D-glutamyl-L-lysyl-D-alanyl-D-alanine + Undecaprenyl phosphate → Undecaprenyl-diphospho-N-acetylmuramoyl-L-alanyl-gamma-D-glutamyl-L-lysyl-D-alanyl-D-alanine + UMP in the cytosol. phospho-N-acetylmuramoyl-pentapeptide-transferase (gamma-glutamate) (EC 2.7.8.13), encoded by 449673.7.peg.2231. MetaNetX MNXR55822.
- Undecaprenyl-diphospho-N-acetylmuramoyl-L-alanyl-gamma-D-glutamyl-L-lysyl-D-alanyl-D-alanine + UDP-N-acetyl-alpha-D-glucosamine(2-) → H+ + Undecaprenyl-diphospho-N-acetylmuramoyl-(N-acetylglucosamine)-L-alanyl-gamma-D-glutamyl-L-lysyl-D-alanyl-D-alanine + UDP in the cytosol. UDP-N-acetylglucosamine-N-acetylmuramyl-(pentapeptide)pyrophosphoryl-undecaprenol N-acetylglucosamine transferase (EC 2.4.1.227), encoded by 449673.7.peg.2228. MetaNetX MNXR55984.
- ATP + Ammonium + Undecaprenyl-diphospho-N-acetylmuramoyl-(N-acetylglucosamine)-L-alanyl-gamma-D-glutamyl-L-lysyl-D-alanyl-D-alanine → ADP + H+ + phosphate + Undecaprenyl-diphospho-N-acetylmuramoyl-(N-acetylglucosamine)-L-alanyl-D-isoglutaminyl-L-lysyl-D-alanyl-D-alanine in the cytosol. glutamine synthetase (uaaGgla) (EC 6.3.1.2), encoded by 449673.7.peg.1325. MetaNetX MNXR83020.
- Farnesyl diphosphate + 8 Isopentenyl diphosphate → 8 Diphosphate + Undecaprenyl diphosphate in the cytosol. Undecaprenyl diphosphate synthase (EC 2.5.1.31), no gene assigned. MetaNetX MNXR55990.
- 2-Octaprenyl-6-methoxy-1,4-benzoquinone + S-Adenosyl-L-methionine → 2-Octaprenyl-3-methyl-6-methoxy-1,4-benzoquinone + S-Adenosyl-L-homocysteine + H+ in the cytosol. URFGTT (EC 2.1.1.-), encoded by 449673.7.3185_13.peg or 449673.7.624_13.peg. MetaNetX MNXR56039.